A KEGG organism pathway
Organism: Musa acuminata (dessert banana) (Eukaryotes > Plants > Monocots > Banana family) (part 4 of 14)
Projected from a reference pathway through KEGG orthologs, so not all of it need apply to this organism.

Reaction sequence 23:
5. 2,3,4,5-Tetrahydrodipicolinate <=> LL-2,6-Diaminoheptanedioate. LL-2,6-Diaminoheptanedioate + 2-Oxoglutarate <=> 2,3,4,5-Tetrahydrodipicolinate + L-Glutamate + H2O (R07613, EC 2.6.1.83). Catalysed by LL-diaminopimelate aminotransferase: 103973464, 103990419, 103991828.
6. LL-2,6-Diaminoheptanedioate <=> meso-2,6-Diaminoheptanedioate (R02735, EC 5.1.1.7). Catalysed by diaminopimelate epimerase: 103994011, 135618599.
7. meso-2,6-Diaminoheptanedioate <=> L-Lysine. meso-2,6-Diaminoheptanedioate <=> L-Lysine + CO2 (R00451, EC 4.1.1.20). Catalysed by diaminopimelate decarboxylase: 103975560, 103985406.

Reaction sequence 24:
1. ADP <=> dADP. dADP + Thioredoxin disulfide + H2O <=> Thioredoxin + ADP (R02017, EC 1.17.4.1). Catalysed by ribonucleoside-diphosphate reductase subunit M1: 103971825, 103988520; ribonucleoside-diphosphate reductase subunit M2: 103987117, 103988625, 103996665, 103999358.
2. dADP <=> dATP. ATP + dADP <=> ADP + dATP (R01137, EC 2.7.4.6). Catalysed by nucleoside-diphosphate kinase: 103972182, 103973985, 103980377, 103985851, 103988432, 103994607.
3. New starting compound: GDP <=> dGDP. dGDP + Thioredoxin disulfide + H2O <=> GDP + Thioredoxin (R02019, EC 1.17.4.1). Catalysed by ribonucleoside-diphosphate reductase subunit M1: 103971825, 103988520; ribonucleoside-diphosphate reductase subunit M2: 103987117, 103988625, 103996665, 103999358.
4. dGDP <=> dGTP. ATP + dGDP <=> ADP + dGTP (R01857, EC 2.7.4.6). Catalysed by nucleoside-diphosphate kinase: 103972182, 103973985, 103980377, 103985851, 103988432, 103994607.
5. New starting compound: CDP <=> dCDP. dCDP + Thioredoxin disulfide + H2O <=> Thioredoxin + CDP (R02024, EC 1.17.4.1). Catalysed by ribonucleoside-diphosphate reductase subunit M1: 103971825, 103988520; ribonucleoside-diphosphate reductase subunit M2: 103987117, 103988625, 103996665, 103999358.
6. dCDP <=> dCTP. ATP + dCDP <=> ADP + dCTP (R02326, EC 2.7.4.6). Catalysed by nucleoside-diphosphate kinase: 103972182, 103973985, 103980377, 103985851, 103988432, 103994607.
7. New starting compound: UDP <=> dUDP. dUDP + Thioredoxin disulfide + H2O <=> Thioredoxin + UDP (R02018, EC 1.17.4.1). Catalysed by ribonucleoside-diphosphate reductase subunit M1: 103971825, 103988520; ribonucleoside-diphosphate reductase subunit M2: 103987117, 103988625, 103996665, 103999358.
8. dUDP <=> dUTP. ATP + dUDP <=> ADP + dUTP (R02331, EC 2.7.4.6). Catalysed by nucleoside-diphosphate kinase: 103972182, 103973985, 103980377, 103985851, 103988432, 103994607.

Reaction sequence 25:
1. D-Fructose 6-phosphate <=> D-Mannose 6-phosphate. D-Mannose 6-phosphate <=> D-Fructose 6-phosphate (R00772, EC 5.3.1.8). Catalysed by mannose-6-phosphate isomerase: 103971338, 103992093.
2. D-Mannose 6-phosphate <=> D-Mannose 1-phosphate (R01818, EC 5.4.2.8). Catalysed by phosphomannomutase: 103978673, 103998783.
3. D-Mannose 1-phosphate <=> GDP-mannose. GTP + D-Mannose 1-phosphate <=> Diphosphate + GDP-mannose (R00885, EC 2.7.7.13). Catalysed by mannose-1-phosphate guanylyltransferase: 103968562, 103974236, 103975370, 103979844, 103990176, 103992900, 103994024.
4. GDP-mannose <=> GDP-L-galactose (R00889, EC 5.1.3.18). Catalysed by GDP-D-mannose 3', 5'-epimerase: 103975282, 103978838, 103990359, 103993866.
5. GDP-L-galactose <=> beta-L-Galactose 1-phosphate. GDP-L-galactose + D-Mannose 1-phosphate <=> beta-L-Galactose 1-phosphate + GDP-mannose (R07678, EC 2.7.7.69). Catalysed by GDP-L-galactose phosphorylase: 103982240, 103987203, 103987671, 103987732, 104000762.
6. beta-L-Galactose 1-phosphate <=> L-Galactose. beta-L-Galactose 1-phosphate + H2O <=> L-Galactose + Orthophosphate (R07674, EC 3.1.3.93). Catalysed by inositol-phosphate phosphatase / L-galactose 1-phosphate phosphatase: 103986548; inositol-phosphate phosphatase / L-galactose 1-phosphate phosphatase / histidinol-phosphatase: 103994951.
7. L-Galactose <=> L-Galactono-1,4-lactone. L-Galactose + NAD+ <=> L-Galactono-1,4-lactone + NADH + H+ (R07675, EC 1.1.1.316). Catalysed by L-galactose dehydrogenase: 103979808.
8. L-Galactono-1,4-lactone <=> Ascorbate. L-Galactono-1,4-lactone + 2 Ferricytochrome c <=> Ascorbate + 2 Ferrocytochrome c + 2 H+ (R00640, EC 1.3.2.3). Catalysed by L-galactono-1,4-lactone dehydrogenase: 103988691, 135615241.

Reaction sequence 26:
1. Geranylgeranyl diphosphate <=> ent-Copalyl diphosphate (R02068, EC 5.5.1.13). Catalysed by ent-copalyl diphosphate synthase: 103995767, 103996438.
2. ent-Copalyl diphosphate <=> ent-Kaurene. ent-Copalyl diphosphate <=> ent-Kaurene + Diphosphate (R05092, EC 4.2.3.19). Catalysed by ent-kaurene synthase: 103969833.
3. ent-Kaurene <=> Kaur-16-en-18-ol. ent-Kaurene + [Reduced NADPH---hemoprotein reductase] + Oxygen <=> Kaur-16-en-18-ol + [Oxidized NADPH---hemoprotein reductase] + H2O (R06291, EC 1.14.14.86). Catalysed by ent-kaurene oxidase: 103986614.
4. Kaur-16-en-18-ol <=> Kaur-16-en-18-al. Kaur-16-en-18-ol + [Reduced NADPH---hemoprotein reductase] + Oxygen <=> Kaur-16-en-18-al + [Oxidized NADPH---hemoprotein reductase] + 2 H2O (R06292, EC 1.14.14.86). Catalysed by ent-kaurene oxidase: 103986614.
5. Kaur-16-en-18-al <=> Kaur-16-en-18-oic acid. Kaur-16-en-18-al + [Reduced NADPH---hemoprotein reductase] + Oxygen <=> Kaur-16-en-18-oic acid + [Oxidized NADPH---hemoprotein reductase] + H2O (R06293, EC 1.14.14.86). Catalysed by ent-kaurene oxidase: 103986614.
6. Kaur-16-en-18-oic acid <=> ent-7alpha-Hydroxykaur-16-en-19-oic acid. Kaur-16-en-18-oic acid + [Reduced NADPH---hemoprotein reductase] + Oxygen <=> ent-7alpha-Hydroxykaur-16-en-19-oic acid + [Oxidized NADPH---hemoprotein reductase] + H2O (R06294, EC 1.14.14.107). Catalysed by ent-kaurenoic acid monooxygenase: 103978651, 108951141.
7. ent-7alpha-Hydroxykaur-16-en-19-oic acid <=> Gibberellin A12 aldehyde. ent-7alpha-Hydroxykaur-16-en-19-oic acid + [Reduced NADPH---hemoprotein reductase] + Oxygen <=> Gibberellin A12 aldehyde + [Oxidized NADPH---hemoprotein reductase] + 2 H2O (R06295, EC 1.14.14.107). Catalysed by ent-kaurenoic acid monooxygenase: 103978651, 108951141.
8. Gibberellin A12 aldehyde <=> Gibberellin A12. Gibberellin A12 aldehyde + [Reduced NADPH---hemoprotein reductase] + Oxygen <=> Gibberellin A12 + [Oxidized NADPH---hemoprotein reductase] + H2O (R06297, EC 1.14.14.107). Catalysed by ent-kaurenoic acid monooxygenase: 103978651, 108951141.

Reaction sequence 27:
1. Gibberellin A12 <=> Gibberellin A15 open lactone. Gibberellin A12 + 2-Oxoglutarate + Oxygen <=> Gibberellin A15 open lactone + Succinate + CO2 (R06322, EC 1.14.11.12). Catalysed by gibberellin-44 dioxygenase: 103968827, 103972570, 103981807, 103989110, 103994988, 103995686, 108952040.
2. Gibberellin A15 open lactone <=> Gibberellin A24. Gibberellin A15 open lactone + 2-Oxoglutarate + Oxygen <=> Gibberellin A24 + Succinate + CO2 + H2O (R06323, EC 1.14.11.12). Catalysed by gibberellin-44 dioxygenase: 103968827, 103972570, 103981807, 103989110, 103994988, 103995686, 108952040.
3. Gibberellin A24 <=> Gibberellin A9. Gibberellin A24 <=> Gibberellin A9 + CO2 (R06326, EC 1.14.11.12). Catalysed by gibberellin-44 dioxygenase: 103968827, 103972570, 103981807, 103989110, 103994988, 103995686, 108952040.
4. Gibberellin A9 <=> Gibberellin A4. Gibberellin A9 + 2-Oxoglutarate + Oxygen <=> Gibberellin A4 + Succinate + CO2 (R06336, EC 1.14.11.15). Catalysed by gibberellin 3beta-dioxygenase: 103973085, 103981624, 103984692, 103991560.
5. New starting compound: Gibberellin A53 <=> Gibberellin A44 diacid. Gibberellin A53 + 2-Oxoglutarate + Oxygen <=> Gibberellin A44 diacid + Succinate + CO2 (R05097, EC 1.14.11.12). Catalysed by gibberellin-44 dioxygenase: 103968827, 103972570, 103981807, 103989110, 103994988, 103995686, 108952040.
6. Gibberellin A44 diacid <=> Gibberellin A19. Gibberellin A44 diacid + 2-Oxoglutarate + Oxygen <=> Gibberellin A19 + Succinate + CO2 + H2O (R03806, EC 1.14.11.12). Catalysed by gibberellin-44 dioxygenase: 103968827, 103972570, 103981807, 103989110, 103994988, 103995686, 108952040.
7. Gibberellin A19 <=> Gibberellin A20. Gibberellin A19 + 2 2-Oxoglutarate + 2 Oxygen <=> Gibberellin A20 + 3 CO2 + 2 Succinate + H2O (R03807, EC 1.14.11.12). Catalysed by gibberellin-44 dioxygenase: 103968827, 103972570, 103981807, 103989110, 103994988, 103995686, 108952040.
8. Gibberellin A20 <=> Gibberellin A1. Gibberellin A20 + 2-Oxoglutarate + Oxygen <=> Gibberellin A1 + Succinate + CO2 (R03009, EC 1.14.11.15). Catalysed by gibberellin 3beta-dioxygenase: 103973085, 103981624, 103984692, 103991560.

Reaction sequence 28:
1. Phosphoenolpyruvate + D-Erythrose 4-phosphate <=> 2-Dehydro-3-deoxy-D-arabino-heptonate 7-phosphate. Phosphoenolpyruvate + D-Erythrose 4-phosphate + H2O <=> 2-Dehydro-3-deoxy-D-arabino-heptonate 7-phosphate + Orthophosphate (R01826, EC 2.5.1.54). Catalysed by 3-deoxy-7-phosphoheptulonate synthase: 103969141, 103969637, 103982452, 103991518, 103991548.
2. 2-Dehydro-3-deoxy-D-arabino-heptonate 7-phosphate <=> 3-Dehydroquinate. 2-Dehydro-3-deoxy-D-arabino-heptonate 7-phosphate <=> 3-Dehydroquinate + Orthophosphate (R03083, EC 4.2.3.4). Catalysed by 3-dehydroquinate synthase: 103992109, 135617512.
3. 3-Dehydroquinate <=> 3-Dehydroshikimate. 3-Dehydroquinate <=> 3-Dehydroshikimate + H2O (R03084, EC 4.2.1.10). Catalysed by 3-dehydroquinate dehydratase / shikimate dehydrogenase: 103973448, 103990718, 103990720.
4. 3-Dehydroshikimate <=> Shikimate. Shikimate + NADP+ <=> 3-Dehydroshikimate + NADPH + H+ (R02413, EC 1.1.1.25). Catalysed by 3-dehydroquinate dehydratase / shikimate dehydrogenase: 103973448, 103990718, 103990720.
5. Shikimate <=> Shikimate 3-phosphate. ATP + Shikimate <=> ADP + Shikimate 3-phosphate (R02412, EC 2.7.1.71). Catalysed by shikimate kinase: 103979331, 103992120, 103999202.
6. Shikimate 3-phosphate <=> 5-O-(1-Carboxyvinyl)-3-phosphoshikimate. Phosphoenolpyruvate + Shikimate 3-phosphate <=> Orthophosphate + 5-O-(1-Carboxyvinyl)-3-phosphoshikimate (R03460, EC 2.5.1.19). Catalysed by 3-phosphoshikimate 1-carboxyvinyltransferase: 103970764, EPSPS2 (103998562).
7. 5-O-(1-Carboxyvinyl)-3-phosphoshikimate <=> Chorismate. 5-O-(1-Carboxyvinyl)-3-phosphoshikimate <=> Chorismate + Orthophosphate (R01714, EC 4.2.3.5). Catalysed by chorismate synthase: CS1 (103970058), 103972170.

Reaction sequence 29 (genes listed for only part of it):
1. Campesterol <=> 22alpha-Hydroxy-campesterol. Campesterol + Oxygen + [Reduced NADPH---hemoprotein reductase] <=> 22alpha-Hydroxy-campesterol + [Oxidized NADPH---hemoprotein reductase] + H2O (R07445, EC 1.14.14.178). Catalysed by steroid 22S-hydroxylase: 103974765, 103981133, 103996193, 103996195; steroid 22S-hydroxylase: 103981633, 103983905.
2. 22alpha-Hydroxy-campesterol <=> (22S)-22-Hydroxycampest-4-en-3-one. 22alpha-Hydroxy-campesterol + [Reduced NADPH---hemoprotein reductase] + Oxygen <=> (22S)-22-Hydroxycampest-4-en-3-one + [Oxidized NADPH---hemoprotein reductase] + 2 H2O (R07446, EC 1.14.19.79). Catalysed by 3beta,22alpha-dihydroxysteroid 3-dehydrogenase: 103977709, 103994415.
3. (22S)-22-Hydroxycampest-4-en-3-one <=> 22alpha-Hydroxy-5alpha-campestan-3-one. (22S)-22-Hydroxycampest-4-en-3-one + NADPH + H+ <=> 22alpha-Hydroxy-5alpha-campestan-3-one + NADP+ (R07447, EC 1.3.1.22). Catalysed by steroid 5-alpha-reductase: 103981210.
4. 22alpha-Hydroxy-5alpha-campestan-3-one <=> 3-Dehydro-6-deoxoteasterone. 22alpha-Hydroxy-5alpha-campestan-3-one + [Reduced NADPH---hemoprotein reductase] + Oxygen <=> 3-Dehydro-6-deoxoteasterone + [Oxidized NADPH---hemoprotein reductase] + H2O (R07791, EC 1.14.14.147). Catalysed by 3-epi-6-deoxocathasterone 23-monooxygenase: 103995745, 135618281; 3-epi-6-deoxocathasterone 23-monooxygenase: 103969391, 103975346, 103991264, 103999307, 135605997, 135616929, 135625395.
5. 3-Dehydro-6-deoxoteasterone <=> 6-Deoxotyphasterol. Reaction R07473. No gene is listed for this step.
6. 6-Deoxotyphasterol <=> 6-Deoxocastasterone. 6-Deoxotyphasterol + NADPH + H+ + Oxygen <=> 6-Deoxocastasterone + NADP+ + H2O (R07474, EC 1.14.-.-). Catalysed by typhasterol/6-deoxotyphasterol 2alpha-hydroxylase: 103985373, 103995087.
7. 6-Deoxocastasterone <=> 6alpha-Hydroxycastasterone. 6-Deoxocastasterone + Oxygen + [Reduced NADPH---hemoprotein reductase] <=> 6alpha-Hydroxycastasterone + H2O + [Oxidized NADPH---hemoprotein reductase] (R07450, EC 1.14.14.179). Catalysed by brassinosteroid 6-oxygenase: 103975616, 103982137, 103986539, 103996475.
8. 6alpha-Hydroxycastasterone <=> Castasterone. 6alpha-Hydroxycastasterone + Oxygen + [Reduced NADPH---hemoprotein reductase] <=> Castasterone + 2 H2O + [Oxidized NADPH---hemoprotein reductase] (R07451, EC 1.14.14.179). Catalysed by brassinosteroid 6-oxygenase: 103975616, 103982137, 103986539, 103996475.

Reaction sequence 30:
1. Acetyl-CoA <=> Acetoacetyl-CoA. Reaction R00238 (103981201, 103984151, 103993680, 103971688, 103973111, 103977299, 103985063, 103993138), as in step 28 of reaction sequence 2.
2. Acetoacetyl-CoA + Acetyl-CoA <=> (S)-3-Hydroxy-3-methylglutaryl-CoA. (S)-3-Hydroxy-3-methylglutaryl-CoA + CoA <=> Acetyl-CoA + H2O + Acetoacetyl-CoA (R01978, EC 2.3.3.10). Catalysed by hydroxymethylglutaryl-CoA synthase: 103980621, 103996621.
3. (S)-3-Hydroxy-3-methylglutaryl-CoA <=> (R)-Mevalonate. (R)-Mevalonate + CoA + 2 NADP+ <=> (S)-3-Hydroxy-3-methylglutaryl-CoA + 2 NADPH + 2 H+ (R02082, EC 1.1.1.34). Catalysed by hydroxymethylglutaryl-CoA reductase (NADPH): 103973856, 103974403, 103981049, 103992389.
4. (R)-Mevalonate <=> (R)-5-Phosphomevalonate. ATP + (R)-Mevalonate <=> ADP + (R)-5-Phosphomevalonate (R02245, EC 2.7.1.36). Catalysed by mevalonate kinase: 103990714, 103995583.
5. (R)-5-Phosphomevalonate <=> (R)-5-Diphosphomevalonate. ATP + (R)-5-Phosphomevalonate <=> ADP + (R)-5-Diphosphomevalonate (R03245, EC 2.7.4.2). Catalysed by phosphomevalonate kinase: 103994574.
6. (R)-5-Diphosphomevalonate <=> Isopentenyl diphosphate. ATP + (R)-5-Diphosphomevalonate <=> ADP + Orthophosphate + Isopentenyl diphosphate + CO2 (R01121, EC 4.1.1.33). Catalysed by diphosphomevalonate decarboxylase: 103987958.
7. Isopentenyl diphosphate <=> Dimethylallyl diphosphate. Reaction R01123 (103968488, 103971847, 103987597), as in step 8 of reaction sequence 22.

Reaction sequence 31:
1. Chorismate <=> Anthranilate. Chorismate + Ammonia <=> Anthranilate + Pyruvate + H2O (R00985, EC 4.1.3.27). Catalysed by anthranilate synthase component I: 103997186, 135622720; anthranilate synthase component II: 103987079, 103990842. Alternatively: Chorismate + L-Glutamine <=> Anthranilate + Pyruvate + L-Glutamate (R00986, EC 4.1.3.27). Catalysed by anthranilate synthase component I: 103997186, 135622720; anthranilate synthase component II: 103987079, 103990842.
2. Anthranilate <=> N-(5-Phospho-D-ribosyl)anthranilate. N-(5-Phospho-D-ribosyl)anthranilate + Diphosphate <=> Anthranilate + 5-Phospho-alpha-D-ribose 1-diphosphate (R01073, EC 2.4.2.18). Catalysed by anthranilate phosphoribosyltransferase: 103971342.
3. N-(5-Phospho-D-ribosyl)anthranilate <=> 1-(2-Carboxyphenylamino)-1-deoxy-D-ribulose 5-phosphate (R03509, EC 5.3.1.24). Catalysed by phosphoribosylanthranilate isomerase: 104000807, 135624149.
4. 1-(2-Carboxyphenylamino)-1-deoxy-D-ribulose 5-phosphate <=> Indoleglycerol phosphate. 1-(2-Carboxyphenylamino)-1-deoxy-D-ribulose 5-phosphate <=> Indoleglycerol phosphate + CO2 + H2O (R03508, EC 4.1.1.48). Catalysed by indole-3-glycerol phosphate synthase: 103976951, 103977963.
5. Indoleglycerol phosphate <=> L-Tryptophan. L-Serine + Indoleglycerol phosphate <=> L-Tryptophan + D-Glyceraldehyde 3-phosphate + H2O (R02722, EC 4.2.1.20). Catalysed by tryptophan synthase alpha chain: 103974153, 103995120, 103997571, 104000370; tryptophan synthase beta chain: 103980825; tryptophan synthase beta chain: 103972694, 135605439.

Reaction sequence 32:
1. L-Glutamate <=> N-Acetyl-L-glutamate. Acetyl-CoA + L-Glutamate <=> CoA + N-Acetyl-L-glutamate (R00259, EC 2.3.1.1). Catalysed by glutamate N-acetyltransferase / amino-acid N-acetyltransferase: 104000917; amino-acid N-acetyltransferase: 103974020, 103990218.
2. N-Acetyl-L-glutamate <=> N-Acetyl-L-glutamate 5-phosphate. ATP + N-Acetyl-L-glutamate <=> ADP + N-Acetyl-L-glutamate 5-phosphate (R02649, EC 2.7.2.8). Catalysed by acetylglutamate kinase: 103971621, 135626489.
3. N-Acetyl-L-glutamate 5-phosphate <=> N-Acetyl-L-glutamate 5-semialdehyde. N-Acetyl-L-glutamate 5-semialdehyde + Orthophosphate + NADP+ <=> N-Acetyl-L-glutamate 5-phosphate + NADPH + H+ (R03443, EC 1.2.1.38). Catalysed by N-acetyl-gamma-glutamyl-phosphate reductase: 103969471.
4. N-Acetyl-L-glutamate 5-semialdehyde <=> N-Acetylornithine. N-Acetylornithine + 2-Oxoglutarate <=> N-Acetyl-L-glutamate 5-semialdehyde + L-Glutamate (R02283, EC 2.6.1.11). Catalysed by acetylornithine aminotransferase: 103972341, 103996944.
5. N-Acetylornithine <=> L-Ornithine. N-Acetylornithine + H2O <=> Acetate + L-Ornithine (R00669, EC 3.5.1.14, 3.5.1.16). Catalysed by acetylornithine deacetylase: 103970028, 135627658; aminoacylase: 103976998, 103989500. Alternatively: N-Acetylornithine + L-Glutamate <=> L-Ornithine + N-Acetyl-L-glutamate (R02282, EC 2.3.1.35). Catalysed by glutamate N-acetyltransferase / amino-acid N-acetyltransferase: 104000917.

Reaction sequence 33:
1. Uracil <=> 5,6-Dihydrouracil. 5,6-Dihydrouracil + NADP+ <=> Uracil + NADPH + H+ (R00978, EC 1.3.1.2). Catalysed by dihydropyrimidine dehydrogenase (NADP+): 103995258.
2. 5,6-Dihydrouracil <=> 3-Ureidopropionate. 5,6-Dihydrouracil + H2O <=> 3-Ureidopropionate (R02269, EC 3.5.2.2). Catalysed by dihydropyrimidinase: 103992464, 135617698.
3. 3-Ureidopropionate <=> beta-Alanine. 3-Ureidopropionate + H2O <=> beta-Alanine + CO2 + Ammonia (R00905, EC 3.5.1.6). Catalysed by beta-ureidopropionase: 103972080, 103985725.
4. New starting compound: Thymine <=> (R)-5,6-Dihydrothymine. (R)-5,6-Dihydrothymine + NADP+ <=> Thymine + NADPH + H+ (R01415, EC 1.3.1.2). Catalysed by dihydropyrimidine dehydrogenase (NADP+): 103995258.
5. (R)-5,6-Dihydrothymine <=> (R)-3-Ureidoisobutyrate. (R)-5,6-Dihydrothymine + H2O <=> (R)-3-Ureidoisobutyrate (R03055, EC 3.5.2.2). Catalysed by dihydropyrimidinase: 103992464, 135617698.
6. (R)-3-Ureidoisobutyrate <=> (R)-3-Amino-2-methylpropanoate. (R)-3-Ureidoisobutyrate + H2O <=> (R)-3-Amino-2-methylpropanoate + CO2 + Ammonia (R04666, EC 3.5.1.6). Catalysed by beta-ureidopropionase: 103972080, 103985725.

Reaction sequence 34:
1. Acetyl-CoA + Oxaloacetate <=> Citrate. Reaction R00351 (103983279, 104000860, 135610718, 135624845), as in step 1 of reaction sequence 8.
2. Citrate <=> cis-Aconitate. Reaction R01325 (103970120, 103970121, 103971656, 103983687, 103999530, 135623853), as in step 2 of reaction sequence 8.
3. cis-Aconitate <=> Isocitrate. Reaction R01900 (103970120, 103970121, 103971656, 103983687, 103999530, 135623853), as in step 2 of reaction sequence 8.
4. Isocitrate <=> Glyoxylate. Isocitrate <=> Succinate + Glyoxylate (R00479, EC 4.1.3.1). Catalysed by isocitrate/methylisocitrate lyase: 103997675.
5. Acetyl-CoA + Glyoxylate <=> (S)-Malate. (S)-Malate + CoA <=> Acetyl-CoA + H2O + Glyoxylate (R00472, EC 2.3.3.9). Catalysed by malate synthase: 103995996, 135620075.
6. (S)-Malate <=> Oxaloacetate. Reaction R00342 (103983038, 103983870, 103984851, 135610857, 135612129, 103969233, 103973720, 103980355, 103980951, 103983570, 103985435, 103986793, 103991412, 135583201, 135585030, 135609385, 135609718, 135610066, 135625323), as in step 10 of reaction sequence 8.

Reaction sequence 35:
1. L-Aspartate <=> 4-Phospho-L-aspartate. Reaction R00480 (103975133, 103993455, 103994410, 103982514, 103983587), as in step 1 of reaction sequence 23.
2. 4-Phospho-L-aspartate <=> L-Aspartate 4-semialdehyde. Reaction R02291 (103968558, 135625015), as in step 2 of reaction sequence 23.
3. L-Aspartate 4-semialdehyde <=> L-Homoserine. L-Homoserine + NAD+ <=> L-Aspartate 4-semialdehyde + NADH + H+ (R01773, EC 1.1.1.3). Catalysed by homoserine dehydrogenase: 103993438; bifunctional aspartokinase / homoserine dehydrogenase 1: 103982514, 103983587. Alternatively: L-Homoserine + NADP+ <=> L-Aspartate 4-semialdehyde + NADPH + H+ (R01775, EC 1.1.1.3). Catalysed by homoserine dehydrogenase: 103993438; bifunctional aspartokinase / homoserine dehydrogenase 1: 103982514, 103983587.
4. L-Homoserine <=> O-Phospho-L-homoserine. ATP + L-Homoserine <=> ADP + O-Phospho-L-homoserine (R01771, EC 2.7.1.39). Catalysed by homoserine kinase: 103974271.
5. O-Phospho-L-homoserine <=> L-Threonine. O-Phospho-L-homoserine + H2O <=> L-Threonine + Orthophosphate (R01466, EC 4.2.3.1). Catalysed by threonine synthase: 103980410, 103993906.

Reaction sequence 36:
1. Phosphoenolpyruvate <=> Oxaloacetate. Orthophosphate + Oxaloacetate <=> H2O + Phosphoenolpyruvate + CO2 (R00345, EC 4.1.1.31). Catalysed by phosphoenolpyruvate carboxylase: 103969201, 103980906, 103987812, 103989174, 103992398, 103997092.
2. Oxaloacetate <=> L-Aspartate. L-Aspartate + 2-Oxoglutarate <=> Oxaloacetate + L-Glutamate (R00355, EC 2.6.1.1). Catalysed by aspartate aminotransferase, chloroplastic: 103989864; aspartate aminotransferase, cytoplasmic: 103980913, 103992797; aspartate aminotransferase, mitochondrial: 103987825, 135614858.
3. L-Aspartate <=> Oxaloacetate. Reaction R00355 (103989864, 103980913, 103992797, 103987825, 135614858), as in step 2 of reaction sequence 36.
4. Oxaloacetate <=> (S)-Malate. Reaction R00342 (103983038, 103983870, 103984851, 135610857, 135612129, 103969233, 103973720, 103980355, 103980951, 103983570, 103985435, 103986793, 103991412, 135583201, 135585030, 135609385, 135609718, 135610066, 135625323), as in step 10 of reaction sequence 8.
5. (S)-Malate <=> Pyruvate. (S)-Malate + NAD+ <=> Pyruvate + CO2 + NADH + H+ (R00214, EC 1.1.1.39). Catalysed by malate dehydrogenase (decarboxylating): 103989605, 103990429.
6. Pyruvate <=> L-Alanine. L-Alanine + 2-Oxoglutarate <=> Pyruvate + L-Glutamate (R00258, EC 2.6.1.2). Catalysed by alanine transaminase: 103968605, 103970769, 103976115; glutamate--glyoxylate aminotransferase: 103989410, 103994683.
7. L-Alanine <=> Pyruvate. Reaction R00258 (103968605, 103970769, 103976115, 103989410, 103994683), as in step 6 of reaction sequence 36.
8. Pyruvate <=> Phosphoenolpyruvate. ATP + Pyruvate + Orthophosphate <=> AMP + Phosphoenolpyruvate + Diphosphate (R00206, EC 2.7.9.1). Catalysed by pyruvate, orthophosphate dikinase: 103969489, 103978884, 103986249.

Reaction sequence 37:
1. UDP <=> dUDP. Reaction R02018 (103971825, 103988520, 103987117, 103988625, 103996665, 103999358), as in step 7 of reaction sequence 24.
2. dUDP <=> dUTP. Reaction R02331 (103972182, 103973985, 103980377, 103985851, 103988432, 103994607), as in step 8 of reaction sequence 24.
3. dUTP <=> dUMP. dUTP + H2O <=> dUMP + Diphosphate (R02100, EC 3.6.1.23). Catalysed by dUTP diphosphatase: 103981441, 103997333.
4. dUMP <=> dTMP. dUMP + 5,10-Methylenetetrahydrofolate <=> Dihydrofolate + dTMP (R02101, EC 2.1.1.45). Catalysed by dihydrofolate reductase / thymidylate synthase: 103975558, 135583478.
5. dTMP <=> dTDP. ATP + dTMP <=> ADP + dTDP (R02094, EC 2.7.4.9). Catalysed by dTMP kinase: 103997194, 135622727.
6. dTDP <=> dTTP. ATP + dTDP <=> ADP + dTTP (R02093, EC 2.7.4.6). Catalysed by nucleoside-diphosphate kinase: 103972182, 103973985, 103980377, 103985851, 103988432, 103994607.

Reaction sequence 38:
1. IMP <=> Xanthosine 5'-phosphate. IMP + NAD+ + H2O <=> Xanthosine 5'-phosphate + NADH + H+ (R01130, EC 1.1.1.205). Catalysed by IMP dehydrogenase: 103972201, 103985318.
2. Xanthosine 5'-phosphate <=> GMP. ATP + Xanthosine 5'-phosphate + Ammonia <=> AMP + Diphosphate + GMP (R01230, EC 6.3.5.2). Catalysed by GMP synthase (glutamine-hydrolysing): 103978261, 135607433. Alternatively: ATP + Xanthosine 5'-phosphate + L-Glutamine + H2O <=> AMP + Diphosphate + GMP + L-Glutamate (R01231, EC 6.3.5.2). Catalysed by GMP synthase (glutamine-hydrolysing): 103978261, 135607433.
3. GMP <=> GDP. ATP + GMP <=> ADP + GDP (R00332, EC 2.7.4.8). Catalysed by guanylate kinase: 103973301, 103987303, 103989032, 103996998.
4. GDP <=> GTP. ATP + GDP <=> ADP + GTP (R00330, EC 2.7.4.6). Catalysed by nucleoside-diphosphate kinase: 103972182, 103973985, 103980377, 103985851, 103988432, 103994607.

Reaction sequence 39:
1. UMP <=> UDP. ATP + UMP <=> ADP + UDP (R00158, EC 2.7.4.14, 2.7.4.22). Catalysed by uridylate kinase: 103968373, 135624921; UMP-CMP kinase: 103978654, 103981207, 103981259, 103981940, 104000175.
2. UDP <=> UTP. ATP + UDP <=> ADP + UTP (R00156, EC 2.7.4.6). Catalysed by nucleoside-diphosphate kinase: 103972182, 103973985, 103980377, 103985851, 103988432, 103994607.
3. UTP <=> CTP. ATP + UTP + Ammonia <=> ADP + Orthophosphate + CTP (R00571, EC 6.3.4.2). Catalysed by CTP synthase: 103978859, 103979686, 103987801, 103988583, 103990027, 103992733, 103993879, 104000373. Alternatively: ATP + UTP + L-Glutamine + H2O <=> ADP + Orthophosphate + CTP + L-Glutamate (R00573, EC 6.3.4.2). Catalysed by CTP synthase: 103978859, 103979686, 103987801, 103988583, 103990027, 103992733, 103993879, 104000373.
4. CTP <=> CDP. ATP + CDP <=> ADP + CTP (R00570, EC 2.7.4.6). Catalysed by nucleoside-diphosphate kinase: 103972182, 103973985, 103980377, 103985851, 103988432, 103994607.

Reaction sequence 40:
1. L-Phenylalanine <=> trans-Cinnamate. Reaction R00697 (103971627, 103972164, 103978140, 103983874, 103985827, 103994974, 103998043, 104000863), as in step 1 of reaction sequence 7.
2. trans-Cinnamate <=> 4-Coumarate. Reaction R02253 (103977324, 103987315, 103992160, 103996969, 103997903, 104000967), as in step 2 of reaction sequence 7.
3. 4-Coumarate <=> p-Coumaroyl-CoA. Reaction R01616 (103970530, 103971474, 103972208, 103973145, 103975240, 103980720, 103981280, 103985739, 103986414, 103986804, 103990241, 103990586, 103994510, 103995769, 103998718), as in step 4 of reaction sequence 7.
4. p-Coumaroyl-CoA <=> Naringenin chalcone. p-Coumaroyl-CoA + 3 Malonyl-CoA <=> Naringenin chalcone + 4 CoA + 3 CO2 (R01613, EC 2.3.1.74). Catalysed by chalcone synthase: 103968786, 103968787, 103968788, 103968789, 103968790, 103972472, 103977235, 103986053, 103987271, 103987272, 103987346, 103987502, 103987972, 104000649, 104000773, 108952404.
5. Naringenin chalcone <=> Naringenin. Naringenin <=> Naringenin chalcone (R02446, EC 5.5.1.6). Catalysed by chalcone isomerase: 103972228, 103981836.

Reaction sequence 41:
1. L-Tyrosine <=> 3-(4-Hydroxyphenyl)pyruvate. L-Tyrosine + 2-Oxoglutarate <=> 3-(4-Hydroxyphenyl)pyruvate + L-Glutamate (R00734, EC 2.6.1.1, 2.6.1.5, 2.6.1.9). Catalysed by aspartate aminotransferase, chloroplastic: 103989864; tyrosine aminotransferase: 103977045, 103978985, 103999327; histidinol-phosphate aminotransferase: 103982821, 135610978; aspartate aminotransferase, cytoplasmic: 103980913, 103992797; aspartate aminotransferase, mitochondrial: 103987825, 135614858; bifunctional aspartate aminotransferase and glutamate/aspartate-prephenate aminotransferase: 103986371.
2. 3-(4-Hydroxyphenyl)pyruvate <=> Homogentisate. 3-(4-Hydroxyphenyl)pyruvate + Oxygen <=> Homogentisate + CO2 (R02521, EC 1.13.11.27). Catalysed by 4-hydroxyphenylpyruvate dioxygenase: 103999505.
3. Homogentisate <=> 4-Maleylacetoacetate. Homogentisate + Oxygen <=> 4-Maleylacetoacetate (R02519, EC 1.13.11.5). Catalysed by homogentisate 1,2-dioxygenase: 103999598.
4. 4-Maleylacetoacetate <=> 4-Fumarylacetoacetate (R03181, EC 5.2.1.2). Catalysed by maleylacetoacetate isomerase: 103969768, 103989353, 103995971, 103995973.
5. 4-Fumarylacetoacetate <=> Acetoacetate + Fumarate. Acetoacetate + Fumarate <=> 4-Fumarylacetoacetate + H2O (R01364, EC 3.7.1.2). Catalysed by fumarylacetoacetase: 103983268.

Reaction sequence 42:
1. L-Aspartate <=> Iminoaspartate. L-Aspartate + Oxygen <=> Iminoaspartate + Hydrogen peroxide (R00481, EC 1.4.3.16). Catalysed by L-aspartate oxidase: 103968766, 135584486.
2. Iminoaspartate <=> Quinolinate. Quinolinate + 2 H2O + Orthophosphate <=> Iminoaspartate + Glycerone phosphate (R04292, EC 2.5.1.72). Catalysed by quinolinate synthase: 103978527, 103996014, 103996021.
3. Quinolinate <=> Nicotinate D-ribonucleotide. Nicotinate D-ribonucleotide + Diphosphate + CO2 <=> Quinolinate + 5-Phospho-alpha-D-ribose 1-diphosphate (R03348, EC 2.4.2.19). Catalysed by nicotinate-nucleotide pyrophosphorylase (carboxylating): 103981217.
4. Nicotinate D-ribonucleotide <=> Deamino-NAD+. ATP + Nicotinate D-ribonucleotide <=> Diphosphate + Deamino-NAD+ (R03005, EC 2.7.7.1, 2.7.7.18). Catalysed by nicotinamide mononucleotide adenylyltransferase: 103981688.
5. Deamino-NAD+ <=> NAD+. ATP + Deamino-NAD+ + L-Glutamine + H2O <=> AMP + Diphosphate + NAD+ + L-Glutamate (R00257, EC 6.3.5.1). Catalysed by NAD+ synthase (glutamine-hydrolysing): 103972997, 135605454.

Reaction sequence 43:
1. Pantothenate <=> D-4'-Phosphopantothenate. ATP + Pantothenate <=> ADP + D-4'-Phosphopantothenate (R03018, EC 2.7.1.33). Catalysed by type II pantothenate kinase: 103999188, 135623720.

This pathway is Metabolic pathways - Musa acuminata (dessert banana).
KEGG pathway mus01100
